A KEGG organism pathway
Organism: Peribacillus sp. JNUCC41 (Prokaryotes > Bacteria > Bacilli > Peribacillus)
The steps and any description are KEGG's general ones. This genome's genes are matched to them by orthology.
Only part of this genome's gene assignments is listed here. (part 1 of 2)

[Reaction sequence 1]
1) Malonyl-[acyl-carrier protein] => Malonyl-[acp] methyl ester. S-Adenosyl-L-methionine + Malonyl-[acyl-carrier protein] <=> S-Adenosyl-L-homocysteine + Malonyl-[acp] methyl ester (R09543, EC 2.1.1.197). Catalysed by malonyl-CoA O-methyltransferase: bioC (JNUCC41_11470).
2) Malonyl-[acp] methyl ester => 3-Ketoglutaryl-[acp] methyl ester. Malonyl-[acp] methyl ester + Malonyl-[acyl-carrier protein] <=> 3-Ketoglutaryl-[acp] methyl ester + CO2 + Acyl-carrier protein (R10115, EC 2.3.1.179). Catalysed by 3-oxoacyl-[acyl-carrier-protein] synthase II: fabF (JNUCC41_15065), fabF (JNUCC41_24225).
3) 3-Ketoglutaryl-[acp] methyl ester => 3-Hydroxyglutaryl-[acp] methyl ester. 3-Ketoglutaryl-[acp] methyl ester + NADPH + H+ <=> 3-Hydroxyglutaryl-[acp] methyl ester + NADP+ (R10116, EC 1.1.1.100). Catalysed by 3-oxoacyl-[acyl-carrier protein] reductase: JNUCC41_03550, JNUCC41_16010, fabG (JNUCC41_16815), JNUCC41_17335, JNUCC41_18345, JNUCC41_20535, JNUCC41_20785, JNUCC41_23800.
4) 3-Hydroxyglutaryl-[acp] methyl ester => Enoylglutaryl-[acp] methyl ester. 3-Hydroxyglutaryl-[acp] methyl ester <=> Enoylglutaryl-[acp] methyl ester + H2O (R10117, EC 4.2.1.59). Catalysed by 3-hydroxyacyl-[acyl-carrier-protein] dehydratase: fabZ (JNUCC41_03780), fabZ (JNUCC41_07915).
5) Enoylglutaryl-[acp] methyl ester => Glutaryl-[acp] methyl ester. Enoylglutaryl-[acp] methyl ester + NADPH + H+ <=> Glutaryl-[acp] methyl ester + NADP+ (R10118, EC 1.3.1.10). Catalysed by enoyl-[acyl-carrier protein] reductase I: fabI (JNUCC41_15170).
6) Glutaryl-[acp] methyl ester => 3-Ketopimeloyl-[acp] methyl ester. Glutaryl-[acp] methyl ester + Malonyl-[acyl-carrier protein] <=> 3-Ketopimeloyl-[acp] methyl ester + CO2 + Acyl-carrier protein (R10119, EC 2.3.1.179). Catalysed by 3-oxoacyl-[acyl-carrier-protein] synthase II: fabF.
7) 3-Ketopimeloyl-[acp] methyl ester => 3-Hydroxypimeloyl-[acp] methyl ester. 3-Ketopimeloyl-[acp] methyl ester + NADPH + H+ <=> 3-Hydroxypimeloyl-[acp] methyl ester + NADP+ (R10120, EC 1.1.1.100). Catalysed by 3-oxoacyl-[acyl-carrier protein] reductase: JNUCC41_03550, JNUCC41_16010, fabG, JNUCC41_17335, JNUCC41_18345, JNUCC41_20535, JNUCC41_20785, JNUCC41_23800.
8) 3-Hydroxypimeloyl-[acp] methyl ester => Enoylpimeloyl-[acp] methyl ester. 3-Hydroxypimeloyl-[acp] methyl ester <=> Enoylpimeloyl-[acp] methyl ester + H2O (R10121, EC 4.2.1.59). Catalysed by 3-hydroxyacyl-[acyl-carrier-protein] dehydratase: fabZ.
9) Enoylpimeloyl-[acp] methyl ester => Pimeloyl-[acyl-carrier protein] methyl ester. Enoylpimeloyl-[acp] methyl ester + NADPH + H+ <=> Pimeloyl-[acyl-carrier protein] methyl ester + NADP+ (R10122, EC 1.3.1.10). Catalysed by enoyl-[acyl-carrier protein] reductase I: fabI.
10) Pimeloyl-[acyl-carrier protein] methyl ester => Pimeloyl-[acyl-carrier protein]. Pimeloyl-[acyl-carrier protein] methyl ester + H2O <=> Pimeloyl-[acyl-carrier protein] + Methanol (R09725, EC 3.1.1.85). Catalysed by pimeloyl-[acyl-carrier protein] methyl ester esterase: JNUCC41_11475.

[Reaction sequence 2]
1) GTP => 2,5-Diamino-6-(5-phospho-D-ribosylamino)pyrimidin-4(3H)-one. GTP + 4 H2O <=> Formate + 2,5-Diamino-6-(5-phospho-D-ribosylamino)pyrimidin-4(3H)-one + 2 Orthophosphate (R00425, EC 3.5.4.25). Catalysed by GTP cyclohydrolase II: JNUCC41_06780, JNUCC41_22110; 3,4-dihydroxy 2-butanone 4-phosphate synthase / GTP cyclohydrolase II: ribB (JNUCC41_11905).
2) 2,5-Diamino-6-(5-phospho-D-ribosylamino)pyrimidin-4(3H)-one => 5-Amino-6-(5'-phosphoribosylamino)uracil. 2,5-Diamino-6-(5-phospho-D-ribosylamino)pyrimidin-4(3H)-one + H2O <=> 5-Amino-6-(5'-phosphoribosylamino)uracil + Ammonia (R03459, EC 3.5.4.26). Catalysed by diaminohydroxyphosphoribosylaminopyrimidine deaminase / 5-amino-6-(5-phosphoribosylamino)uracil reductase: ribD (JNUCC41_06775).
3) 5-Amino-6-(5'-phosphoribosylamino)uracil => 5-Amino-6-(5'-phospho-D-ribitylamino)uracil. 5-Amino-6-(5'-phospho-D-ribitylamino)uracil + NADP+ <=> 5-Amino-6-(5'-phosphoribosylamino)uracil + NADPH + H+ (R03458, EC 1.1.1.193). Catalysed by diaminohydroxyphosphoribosylaminopyrimidine deaminase / 5-amino-6-(5-phosphoribosylamino)uracil reductase: ribD.
4) 5-Amino-6-(5'-phospho-D-ribitylamino)uracil => 5-Amino-6-(1-D-ribitylamino)uracil. 5-Amino-6-(5'-phospho-D-ribitylamino)uracil + H2O <=> 5-Amino-6-(1-D-ribitylamino)uracil + Orthophosphate (R07280, EC 3.1.3.104). Catalysed by 5-amino-6-(5-phospho-D-ribitylamino)uracil phosphatase: JNUCC41_14940, JNUCC41_22855.
5) New starting compound: D-Ribulose 5-phosphate => L-3,4-Dihydroxybutan-2-one 4-phosphate. D-Ribulose 5-phosphate <=> L-3,4-Dihydroxybutan-2-one 4-phosphate + Formate (R07281, EC 4.1.99.12). Catalysed by 3,4-dihydroxy 2-butanone 4-phosphate synthase / GTP cyclohydrolase II: ribB.
6) 5-Amino-6-(1-D-ribitylamino)uracil + L-3,4-Dihydroxybutan-2-one 4-phosphate => 6,7-Dimethyl-8-(D-ribityl)lumazine. 5-Amino-6-(1-D-ribitylamino)uracil + L-3,4-Dihydroxybutan-2-one 4-phosphate <=> 6,7-Dimethyl-8-(D-ribityl)lumazine + 2 H2O + Orthophosphate (R04457, EC 2.5.1.78). Catalysed by 6,7-dimethyl-8-ribityllumazine synthase: JNUCC41_11910.
7) 6,7-Dimethyl-8-(D-ribityl)lumazine => Riboflavin. 2 6,7-Dimethyl-8-(D-ribityl)lumazine <=> Riboflavin + 5-Amino-6-(1-D-ribitylamino)uracil (R00066, EC 2.5.1.9). Catalysed by riboflavin synthase: ribE (JNUCC41_11900).
8) Riboflavin => FMN. ATP + Riboflavin <=> ADP + FMN (R00549, EC 2.7.1.26). Catalysed by riboflavin kinase / FMN adenylyltransferase: ribF (JNUCC41_17220), JNUCC41_24865.
9) FMN => FAD. ATP + FMN <=> Diphosphate + FAD (R00161, EC 2.7.7.2). Catalysed by riboflavin kinase / FMN adenylyltransferase: ribF, JNUCC41_24865.

[Reaction sequence 3]
1) L-Glutamyl-tRNA(Glu) => (S)-4-Amino-5-oxopentanoate. L-Glutamyl-tRNA(Glu) + NADPH + H+ <=> (S)-4-Amino-5-oxopentanoate + tRNA(Glu) + NADP+ (R04109, EC 1.2.1.70). Catalysed by glutamyl-tRNA reductase: JNUCC41_00905.
2) (S)-4-Amino-5-oxopentanoate => 5-Aminolevulinate. 5-Aminolevulinate <=> (S)-4-Amino-5-oxopentanoate (R02272, EC 5.4.3.8). Catalysed by glutamate-1-semialdehyde 2,1-aminomutase: hemL (JNUCC41_00880), JNUCC41_12745, JNUCC41_18095.
3) 5-Aminolevulinate => Porphobilinogen. 2 5-Aminolevulinate <=> Porphobilinogen + 2 H2O (R00036, EC 4.2.1.24). Catalysed by porphobilinogen synthase: hemB (JNUCC41_00885).
4) Porphobilinogen => Hydroxymethylbilane. 4 Porphobilinogen + H2O <=> Hydroxymethylbilane + 4 Ammonia (R00084, EC 2.5.1.61). Catalysed by hydroxymethylbilane synthase: hemC (JNUCC41_00895).
5) Hydroxymethylbilane => Uroporphyrinogen III. Hydroxymethylbilane <=> Uroporphyrinogen III + H2O (R03165, EC 4.2.1.75). Catalysed by uroporphyrinogen-III synthase: JNUCC41_00890, JNUCC41_01855; uroporphyrinogen III methyltransferase / synthase: cobA (JNUCC41_01850).
6) Uroporphyrinogen III => Coproporphyrinogen III. Uroporphyrinogen III <=> Coproporphyrinogen III + 4 CO2 (R03197, EC 4.1.1.37). Catalysed by uroporphyrinogen decarboxylase: hemE (JNUCC41_14705).
7) Coproporphyrinogen III => Coproporphyrin III. Coproporphyrinogen III + 3 Oxygen <=> Coproporphyrin III + 3 Hydrogen peroxide (R04178, EC 1.3.3.15). Catalysed by protoporphyrinogen/coproporphyrinogen III oxidase: JNUCC41_10130.
8) Coproporphyrin III => Fe-coproporphyrin III. Fe-coproporphyrin III + 2 H+ <=> Coproporphyrin III + Fe2+ (R11329, EC 4.99.1.9). Catalysed by protoporphyrin/coproporphyrin ferrochelatase: hemH (JNUCC41_14710).
9) Fe-coproporphyrin III => Heme. Fe-coproporphyrin III + 2 Hydrogen peroxide <=> Heme + 2 CO2 + 4 H2O (R11522, EC 1.3.98.5). Catalysed by hydrogen peroxide-dependent heme synthase: JNUCC41_08315.

[Reaction sequence 4]
1) L-Glutamyl-tRNA(Glu) => (S)-4-Amino-5-oxopentanoate. Reaction R04109 (JNUCC41_00905), as in step 1 of reaction sequence 3.
2) (S)-4-Amino-5-oxopentanoate => 5-Aminolevulinate. Reaction R02272 (hemL, JNUCC41_12745, JNUCC41_18095), as in step 2 of reaction sequence 3.
3) 5-Aminolevulinate => Porphobilinogen. Reaction R00036 (hemB), as in step 3 of reaction sequence 3.
4) Porphobilinogen => Hydroxymethylbilane. Reaction R00084 (hemC), as in step 4 of reaction sequence 3.
5) Hydroxymethylbilane => Uroporphyrinogen III. Reaction R03165 (JNUCC41_00890, JNUCC41_01855, cobA), as in step 5 of reaction sequence 3.
6) Uroporphyrinogen III => Precorrin 2. 2 S-Adenosyl-L-methionine + Uroporphyrinogen III <=> 2 S-Adenosyl-L-homocysteine + Precorrin 2 (R03194, EC 2.1.1.107). Catalysed by uroporphyrin-III C-methyltransferase: cobA (JNUCC41_20255), cobA (JNUCC41_22530); uroporphyrinogen III methyltransferase / synthase: cobA.
7) Precorrin 2 => Sirohydrochlorin. Precorrin 2 + NAD+ <=> Sirohydrochlorin + NADH + H+ (R03947, EC 1.3.1.76). Catalysed by precorrin-2 dehydrogenase: JNUCC41_22520.
8) Sirohydrochlorin => Siroheme. Siroheme + 2 H+ <=> Fe2+ + Sirohydrochlorin (R02864, EC 4.99.1.4). Catalysed by sirohydrochlorin ferrochelatase: JNUCC41_22525.

[Reaction sequence 5 (genes listed for only part of it)]
1) GTP => Formamidopyrimidine nucleoside triphosphate. GTP + H2O <=> Formamidopyrimidine nucleoside triphosphate (R00428, EC 3.5.4.16). Catalysed by GTP cyclohydrolase IA: folE (JNUCC41_25070).
2) Formamidopyrimidine nucleoside triphosphate => 2,5-Diaminopyrimidine nucleoside triphosphate. Formamidopyrimidine nucleoside triphosphate + H2O <=> 2,5-Diaminopyrimidine nucleoside triphosphate + Formate (R05046, EC 3.5.4.16). Catalysed by GTP cyclohydrolase IA: folE.
3) 2,5-Diaminopyrimidine nucleoside triphosphate <=> 2,5-Diamino-6-(5'-triphosphoryl-3',4'-trihydroxy-2'-oxopentyl)-amino-4-oxopyrimidine (R05048, EC 3.5.4.16). Catalysed by GTP cyclohydrolase IA: folE.
4) 2,5-Diamino-6-(5'-triphosphoryl-3',4'-trihydroxy-2'-oxopentyl)-amino-4-oxopyrimidine => 7,8-Dihydroneopterin 3'-triphosphate. 7,8-Dihydroneopterin 3'-triphosphate + H2O <=> 2,5-Diamino-6-(5'-triphosphoryl-3',4'-trihydroxy-2'-oxopentyl)-amino-4-oxopyrimidine (R04639, EC 3.5.4.16). Catalysed by GTP cyclohydrolase IA: folE.
5) 7,8-Dihydroneopterin 3'-triphosphate => Dihydroneopterin phosphate. Reaction R04638.
6) Dihydroneopterin phosphate => 7,8-Dihydroneopterin. Reaction R04621.
  Alternative to steps 5-6: 7,8-Dihydroneopterin 3'-triphosphate => 7,8-Dihydroneopterin. 7,8-Dihydroneopterin 3'-triphosphate + 3 H2O <=> 7,8-Dihydroneopterin + 3 Orthophosphate (R04620, EC 3.1.3.1). Catalysed by alkaline phosphatase: JNUCC41_06465, JNUCC41_07800; alkaline phosphatase D: JNUCC41_19575.
7) 7,8-Dihydroneopterin => 6-(Hydroxymethyl)-7,8-dihydropterin. 7,8-Dihydroneopterin <=> Glycolaldehyde + 6-(Hydroxymethyl)-7,8-dihydropterin (R03504, EC 4.1.2.25). Catalysed by 7,8-dihydroneopterin aldolase/epimerase/oxygenase: folB (JNUCC41_09405).
8) 6-(Hydroxymethyl)-7,8-dihydropterin => 6-Hydroxymethyl-7,8-dihydropterin diphosphate. ATP + 6-(Hydroxymethyl)-7,8-dihydropterin <=> AMP + 6-Hydroxymethyl-7,8-dihydropterin diphosphate (R03503, EC 2.7.6.3). Catalysed by 2-amino-4-hydroxy-6-hydroxymethyldihydropteridine diphosphokinase: folK (JNUCC41_09410).
9) From the product of step 7: 6-(Hydroxymethyl)-7,8-dihydropterin => Dihydropteroate. 6-(Hydroxymethyl)-7,8-dihydropterin + 4-Aminobenzoate <=> Dihydropteroate + H2O (R03066, EC 2.5.1.15). Catalysed by dihydropteroate synthase: folP (JNUCC41_09400).
10) From the product of step 8: 6-Hydroxymethyl-7,8-dihydropterin diphosphate => Dihydropteroate. 6-Hydroxymethyl-7,8-dihydropterin diphosphate + 4-Aminobenzoate <=> Diphosphate + Dihydropteroate (R03067, EC 2.5.1.15). Catalysed by dihydropteroate synthase: folP.
11) Dihydropteroate => Dihydrofolate. ATP + Dihydropteroate + L-Glutamate <=> ADP + Orthophosphate + Dihydrofolate (R02237, EC 6.3.2.12, 6.3.2.17). Catalysed by dihydrofolate synthase / folylpolyglutamate synthase: JNUCC41_00845.
12) Dihydrofolate <=> Tetrahydrofolate. Tetrahydrofolate + NAD+ <=> Dihydrofolate + NADH + H+ (R00936, EC 1.5.1.3). Catalysed by dihydrofolate reductase: JNUCC41_24085. Alternatively: Tetrahydrofolate + NADP+ <=> Dihydrofolate + NADPH + H+ (R00939, EC 1.5.1.3). Catalysed by dihydrofolate reductase: JNUCC41_24085.

[Reaction sequence 6]
1) L-Aspartate => Iminoaspartate. L-Aspartate + Oxygen <=> Iminoaspartate + Hydrogen peroxide (R00481, EC 1.4.3.16). Catalysed by L-aspartate oxidase: nadB (JNUCC41_00725). Alternatively: L-Aspartate + NAD+ <=> Iminoaspartate + NADH + H+ (R07410, EC 1.4.1.21). Catalysed by aspartate dehydrogenase: nadX (JNUCC41_20710). Alternatively: L-Aspartate + NADP+ <=> Iminoaspartate + NADPH + H+ (R07407, EC 1.4.1.21). Catalysed by aspartate dehydrogenase: nadX.
2) Iminoaspartate => Quinolinate. Quinolinate + 2 H2O + Orthophosphate <=> Iminoaspartate + Glycerone phosphate (R04292, EC 2.5.1.72). Catalysed by quinolinate synthase: nadA (JNUCC41_00715).
3) Quinolinate => Nicotinate D-ribonucleotide. Nicotinate D-ribonucleotide + Diphosphate + CO2 <=> Quinolinate + 5-Phospho-alpha-D-ribose 1-diphosphate (R03348, EC 2.4.2.19). Catalysed by nicotinate-nucleotide pyrophosphorylase (carboxylating): nadC (JNUCC41_00720).
4) Nicotinate D-ribonucleotide => Deamino-NAD+. ATP + Nicotinate D-ribonucleotide <=> Diphosphate + Deamino-NAD+ (R03005, EC 2.7.7.18). Catalysed by nicotinate-nucleotide adenylyltransferase: nadD (JNUCC41_15510), JNUCC41_26415.
5) Deamino-NAD+ => NAD+. ATP + Deamino-NAD+ + Ammonia <=> AMP + Diphosphate + NAD+ (R00189, EC 6.3.1.5). Catalysed by NAD+ synthase: nadE (JNUCC41_20920).

[Reaction sequence 7]
1) UMP <=> UDP. ATP + UMP <=> ADP + UDP (R00158, EC 2.7.4.22). Catalysed by uridylate kinase: JNUCC41_17140.
2) UDP <=> UTP. ATP + UDP <=> ADP + UTP (R00156, EC 2.7.4.6). Catalysed by nucleoside-diphosphate kinase: ndk (JNUCC41_25045).
3) UTP => CTP. ATP + UTP + Ammonia <=> ADP + Orthophosphate + CTP (R00571, EC 6.3.4.2). Catalysed by CTP synthase: JNUCC41_08185. Alternatively: ATP + UTP + L-Glutamine + H2O <=> ADP + Orthophosphate + CTP + L-Glutamate (R00573, EC 6.3.4.2). Catalysed by CTP synthase: JNUCC41_08185.
4) CTP <=> CDP. ATP + CDP <=> ADP + CTP (R00570, EC 2.7.4.6). Catalysed by nucleoside-diphosphate kinase: ndk.

[Reaction sequence 8]
1) L-Valine <=> 3-Methyl-2-oxobutanoic acid. L-Valine + 2-Oxoglutarate <=> 3-Methyl-2-oxobutanoic acid + L-Glutamate (R01214, EC 2.6.1.42). Catalysed by branched-chain amino acid aminotransferase: JNUCC41_22655.
2) 3-Methyl-2-oxobutanoic acid => 2-Dehydropantoate. 5,10-Methylenetetrahydrofolate + 3-Methyl-2-oxobutanoic acid + H2O <=> Tetrahydrofolate + 2-Dehydropantoate (R01226, EC 2.1.2.11). Catalysed by 3-methyl-2-oxobutanoate hydroxymethyltransferase: panB (JNUCC41_24920).
3) 2-Dehydropantoate => (R)-Pantoate. (R)-Pantoate + NADP+ <=> 2-Dehydropantoate + NADPH + H+ (R02472, EC 1.1.1.169). Catalysed by 2-dehydropantoate 2-reductase: JNUCC41_11795, JNUCC41_16470.
4) New starting compound: L-Aspartate => beta-Alanine. L-Aspartate <=> beta-Alanine + CO2 (R00489, EC 4.1.1.11). Catalysed by aspartate 1-decarboxylase: panD (JNUCC41_24910).
5) (R)-Pantoate + beta-Alanine => Pantothenate. ATP + (R)-Pantoate + beta-Alanine <=> AMP + Diphosphate + Pantothenate (R02473, EC 6.3.2.1). Catalysed by pantoate--beta-alanine ligase: JNUCC41_24915.

[Reaction sequence 9]
1) Pantothenate => D-4'-Phosphopantothenate. ATP + Pantothenate <=> ADP + D-4'-Phosphopantothenate (R03018, EC 2.7.1.33). Catalysed by type I pantothenate kinase: JNUCC41_12110; type III pantothenate kinase: JNUCC41_09380.
2) D-4'-Phosphopantothenate => (R)-4'-Phosphopantothenoyl-L-cysteine. CTP + D-4'-Phosphopantothenate + L-Cysteine <=> CMP + Diphosphate + (R)-4'-Phosphopantothenoyl-L-cysteine (R04231, EC 6.3.2.5). Catalysed by phosphopantothenoylcysteine decarboxylase / phosphopantothenate---cysteine ligase: coaBC (JNUCC41_16710).
3) (R)-4'-Phosphopantothenoyl-L-cysteine => Pantetheine 4'-phosphate. (R)-4'-Phosphopantothenoyl-L-cysteine <=> Pantetheine 4'-phosphate + CO2 (R03269, EC 4.1.1.36). Catalysed by phosphopantothenoylcysteine decarboxylase / phosphopantothenate---cysteine ligase: coaBC.
4) Pantetheine 4'-phosphate => Dephospho-CoA. ATP + Pantetheine 4'-phosphate <=> Diphosphate + Dephospho-CoA (R03035, EC 2.7.7.3). Catalysed by pantetheine-phosphate adenylyltransferase: coaD (JNUCC41_16420).
5) Dephospho-CoA => CoA. ATP + Dephospho-CoA <=> ADP + CoA (R00130, EC 2.7.1.24). Catalysed by dephospho-CoA kinase: JNUCC41_01320.

[Reaction sequence 10]
1) Pimeloyl-[acyl-carrier protein] => 8-Amino-7-oxononanoate. Pimeloyl-[acyl-carrier protein] + L-Alanine <=> 8-Amino-7-oxononanoate + Acyl-carrier protein + CO2 (R10124, EC 2.3.1.47). Catalysed by 8-amino-7-oxononanoate synthase: bioF (JNUCC41_11480).
2) New starting compound: Pimeloyl-CoA => 8-Amino-7-oxononanoate. Pimeloyl-CoA + L-Alanine <=> 8-Amino-7-oxononanoate + CoA + CO2 (R03210, EC 2.3.1.47). Catalysed by 8-amino-7-oxononanoate synthase: bioF.
3) 8-Amino-7-oxononanoate => 7,8-Diaminononanoate. S-Adenosyl-L-methionine + 8-Amino-7-oxononanoate <=> S-Adenosyl-4-methylthio-2-oxobutanoate + 7,8-Diaminononanoate (R03231, EC 2.6.1.62). Catalysed by adenosylmethionine---8-amino-7-oxononanoate aminotransferase: bioA (JNUCC41_05725).
4) 7,8-Diaminononanoate => Dethiobiotin. ATP + 7,8-Diaminononanoate + CO2 <=> ADP + Orthophosphate + Dethiobiotin (R03182, EC 6.3.3.3). Catalysed by dethiobiotin synthetase: bioD (JNUCC41_05720).
5) Dethiobiotin => Biotin. Dethiobiotin + Sulfur donor + 2 S-Adenosyl-L-methionine + 2 e- + 2 H+ <=> Biotin + 2 L-Methionine + 2 5'-Deoxyadenosine (R01078, EC 2.8.1.6). Catalysed by biotin synthase: bioB (JNUCC41_05710).

[Reaction sequence 11]
1) GTP => (8S)-3',8-Cyclo-7,8-dihydroguanosine 5'-triphosphate. GTP + S-Adenosyl-L-methionine + Reduced acceptor <=> (8S)-3',8-Cyclo-7,8-dihydroguanosine 5'-triphosphate + 5'-Deoxyadenosine + L-Methionine + Acceptor (R09394, EC 4.1.99.22). Catalysed by GTP 3',8-cyclase: moaA (JNUCC41_14955).
2) (8S)-3',8-Cyclo-7,8-dihydroguanosine 5'-triphosphate => Precursor Z. (8S)-3',8-Cyclo-7,8-dihydroguanosine 5'-triphosphate + H2O <=> Precursor Z + Diphosphate (R11372, EC 4.6.1.17). Catalysed by cyclic pyranopterin monophosphate synthase: moaC (JNUCC41_10565).
3) Precursor Z => Molybdopterin. Precursor Z + 2 Thiocarboxy-[sulfur-carrier protein] <=> Molybdopterin + 2 Sulfur-carrier protein (R09395, EC 2.8.1.12). Catalysed by molybdopterin synthase catalytic subunit: JNUCC41_08360.
4) Molybdopterin => Adenylated molybdopterin. ATP + Molybdopterin <=> Diphosphate + Adenylated molybdopterin (R09726, EC 2.7.7.75). Catalysed by molybdopterin adenylyltransferase: JNUCC41_01495.
5) Adenylated molybdopterin => Molybdoenzyme molybdenum cofactor. Adenylated molybdopterin + Molybdate <=> Molybdoenzyme molybdenum cofactor + AMP + H2O (R09735, EC 2.10.1.1). Catalysed by molybdopterin molybdotransferase: JNUCC41_11995.

[Reaction sequence 12]
1) IMP => N6-(1,2-Dicarboxyethyl)-AMP. GTP + IMP + L-Aspartate <=> GDP + Orthophosphate + N6-(1,2-Dicarboxyethyl)-AMP (R01135, EC 6.3.4.4). Catalysed by adenylosuccinate synthase: JNUCC41_08850.
2) N6-(1,2-Dicarboxyethyl)-AMP => AMP. N6-(1,2-Dicarboxyethyl)-AMP <=> Fumarate + AMP (R01083, EC 4.3.2.2). Catalysed by adenylosuccinate lyase: purB (JNUCC41_11110).
3) AMP => ADP. ATP + AMP <=> 2 ADP (R00127, EC 2.7.4.3). Catalysed by adenylate kinase: JNUCC41_09770.
4) ADP => ATP. ATP + NDP <=> ADP + Nucleoside triphosphate (R00331, EC 2.7.4.6). Catalysed by nucleoside-diphosphate kinase: ndk.

[Reaction sequence 13]
1) Octanoyl-[acp] => [Glycine cleavage system H]-N6-octanoyl-L-lysine. Octanoyl-[acp] + Glycine cleavage system H <=> [Glycine cleavage system H]-N6-octanoyl-L-lysine + Acyl-carrier protein (R12428, EC 2.3.1.181). Catalysed by lipoyl(octanoyl) transferase: JNUCC41_25870.
2) [Glycine cleavage system H]-N6-octanoyl-L-lysine => Dihydrolipoylprotein. [Glycine cleavage system H]-N6-octanoyl-L-lysine + [Fe-S] cluster scaffold protein carrying a [4Fe-4S]2+ cluster + 2 S-Adenosyl-L-methionine + 2 Reduced [2Fe-2S] ferredoxin + 8 H+ <=> Dihydrolipoylprotein + [Fe-S] cluster scaffold protein + 2 Hydrogen sulfide + 4 Fe2+ + 2 L-Methionine + 2 5'-Deoxyadenosine + 2 Oxidized [2Fe-2S] ferredoxin (R12424, EC 2.8.1.8). Catalysed by lipoyl synthase: lipA (JNUCC41_06930), lipA (JNUCC41_21700).
3) Dihydrolipoylprotein => Enzyme N6-(dihydrolipoyl)lysine. Dihydrolipoylprotein + Lipoyl-carrier protein E2 <=> Glycine cleavage system H + Enzyme N6-(dihydrolipoyl)lysine (R12432, EC 2.3.1.204). Catalysed by lipoyl-[GcvH]:protein N-lipoyltransferase: JNUCC41_08305.

[Reaction sequence 14]
1) Uroporphyrinogen III => Precorrin 2. Reaction R03194 (cobA), as in step 6 of reaction sequence 4.
2) Precorrin 2 => Sirohydrochlorin. Reaction R03947 (JNUCC41_22520), as in step 7 of reaction sequence 4.
3) Sirohydrochlorin => Cobalt-sirohydrochlorin. Sirohydrochlorin + Cobalt ion <=> Cobalt-sirohydrochlorin + 2 H+ (R05807, EC 4.99.1.3). Catalysed by sirohydrochlorin cobaltochelatase: JNUCC41_20210.
4) Cobalt-sirohydrochlorin => Cobalt-factor III. Cobalt-sirohydrochlorin + S-Adenosyl-L-methionine <=> Cobalt-factor III + S-Adenosyl-L-homocysteine (R05808, EC 2.1.1.151). Catalysed by precorrin-2/cobalt-factor-2 C20-methyltransferase: cobI (JNUCC41_20235).
5) Cobalt-factor III => Cobalt-precorrin 4. S-Adenosyl-L-methionine + Cobalt-factor III + Reduced acceptor <=> S-Adenosyl-L-homocysteine + Cobalt-precorrin 4 + Acceptor (R11580, EC 2.1.1.272). Catalysed by cobalt-factor III methyltransferase: cobJ (JNUCC41_20205).
6) Cobalt-precorrin 4 => Cobalt-precorrin 5A. Cobalt-precorrin 4 + S-Adenosyl-L-methionine <=> Cobalt-precorrin 5A + S-Adenosyl-L-homocysteine (R05810, EC 2.1.1.271). Catalysed by precorrin-4/cobalt-precorrin-4 C11-methyltransferase: cobM (JNUCC41_20240).
7) Cobalt-precorrin 5A => Cobalt-precorrin 5B. Cobalt-precorrin 5A + H2O <=> Cobalt-precorrin 5B + Acetaldehyde (R07772, EC 3.7.1.12). Catalysed by cobalt-precorrin 5A hydrolase: JNUCC41_20245.
8) Cobalt-precorrin 5B => Cobalt-precorrin 6. Cobalt-precorrin 5B + S-Adenosyl-L-methionine <=> Cobalt-precorrin 6 + S-Adenosyl-L-homocysteine (R07773, EC 2.1.1.195). Catalysed by cobalt-precorrin-5B (C1)-methyltransferase: JNUCC41_20225.
9) Cobalt-precorrin 6 => Cobalt-dihydro-precorrin 6. Cobalt-precorrin 6 + NADH + H+ <=> Cobalt-dihydro-precorrin 6 + NAD+ (R05812, EC 1.3.1.106). Catalysed by precorrin-6A/cobalt-precorrin-6A reductase: cobK (JNUCC41_20215).
10) Cobalt-dihydro-precorrin 6 => Cobalt-precorrin 7. Cobalt-dihydro-precorrin 6 + S-Adenosyl-L-methionine <=> Cobalt-precorrin 7 + S-Adenosyl-L-homocysteine + CO2 (R07774, EC 2.1.1.196). Catalysed by precorrin-6B C5,15-methyltransferase / cobalt-precorrin-6B C5,C15-methyltransferase: cbiE (JNUCC41_20230).
11) Cobalt-precorrin 7 => Cobalt-precorrin 8. Cobalt-precorrin 7 + S-Adenosyl-L-methionine <=> Cobalt-precorrin 8 + S-Adenosyl-L-homocysteine (R07775, EC 2.1.1.289). Catalysed by precorrin-6B C5,15-methyltransferase / cobalt-precorrin-6B C5,C15-methyltransferase: cbiE.
12) Cobalt-precorrin 8 <=> Cobyrinate (R05814, EC 5.4.99.60). Catalysed by precorrin-8X/cobalt-precorrin-8 methylmutase: JNUCC41_20220.
13) Cobyrinate => Cob(II)yrinate a,c diamide. Cobyrinate + 2 L-Glutamine + 2 ATP + 2 H2O <=> Cob(II)yrinate a,c diamide + 2 L-Glutamate + 2 ADP + 2 Orthophosphate (R05815, EC 6.3.5.11). Catalysed by cobyrinic acid a,c-diamide synthase: JNUCC41_20250.

Name of this pathway: Biosynthesis of cofactors - Peribacillus sp. JNUCC41
KEGG pathway perj01240
Class: Pathway map
